Reactions with no subsystem in Helicobacter pylori Shi417
Subsystem of 1163739.3 (emmamglass/PATHGENN), a genome-scale metabolic model of Helicobacter pylori Shi417. It holds 117 reactions and 89 genes.
Identifiers like kst:KSMBR1_2007 are KEGG genes, often of other species, which seem to stand in for this genome's matching genes.

1. 3'(2'),5'-BISPHOSPHATE-NUCLEOTIDASE-RXN, EC 3.1.3.7
   Adenosine 3-5-bisphosphate + H2O => Phosphate + AMP  (cytosol)
   Genes: kst:KSMBR1_2007 or capn:CBG49_08815 or dal:Dalk_2742

2. Plastoquinol:oxidized-plastocyanin oxidoreductase, EC 1.10.9.1
   Plastoquinol-9 + 2 Oxidized plastocyanin <=> Plastoquinone A + 2 Reduced plastocyanin + 2 H+  (cytosol)
   Genes: gbm:Gbem_1088

3. Plastoquinol:oxidized-plastocyanin oxidoreductase, EC 1.10.9.1
   Plastoquinol-1 + 2 Oxidized plastocyanin <=> Plastoquinone-1 + 2 H+ + 2 Reduced plastocyanin  (cytosol)
   Genes: gbm:Gbem_1088

4. Urea Amidohydrolase
   2 Urea + 2 H2O => 2 CO2 + 3 NH3  (cytosol)
   Genes: hhq:HPSH169_00335 or hhr:HPSH417_00345

5. Monocarboxylic acid amide amidohydrolase, EC 3.5.1.4
   Monocarboxylic acid amide + H2O <=> Carboxylic acid + NH3  (cytosol)
   Genes: hhp:HPSH112_01770 or vei:Veis_0353

6. L-serine:tRNASec ligase (AMP-forming), EC 6.1.1.11
   tRNA(Sec) + ATP + L-Serine <=> L-Seryl-tRNA(Sec) + 2 ADP + PPi + AMP  (cytosol)
   Genes: hhr:HPSH417_07220

7. tRNA-guanine:queuine tRNA-ribosyltransferase, EC 2.4.2.29
   Base Q + tRNA guanine <=> tRNA queuine + Guanine  (cytosol)
   Genes: psf:PSE_3210 or hhr:HPSH417_01420

8. (Deoxyribonucleotide)n:5'-phospho-(deoxyribonucleotide)m ligase (AMP-forming, NMN-forming), EC 6.5.1.2
   DNA 5'-phosphate + NAD <=> DNA + AMP + Nicotinamide ribonucleotide  (cytosol)
   Genes: rum:CK1_05510 or hhr:HPSH417_02960

9. (Deoxyribonucleotide)n:5'-phospho-(deoxyribonucleotide)m ligase (AMP-forming), EC 6.5.1.1
   DNA 5'-phosphate + ATP <=> PPi + AMP + DNA  (cytosol)
   Genes: mgos:DIU38_006105

10. ATP:adenylylsulfate 3'-phosphotransferase, EC 2.7.1.25
   ATP + Adenylylselenate <=> 3'-Phosphoadenylylselenate + ADP + H+  (cytosol)
   Genes: bra:BRADO1063 or ahu:A6A40_03165 or cad:Curi_c25190 or pmob:HG718_01310

11. 3-octaprenyl-4-hydroxybenzoate carboxy-lyase, EC 4.1.1.-
   2-Octaprenylphenol + CO2 => 3-Octaprenyl-4-hydroxybenzoate + ADP  (cytosol)
   Genes: hhr:HPSH417_07195 or hhr:HPSH417_04980

12. 2-oxoglutarate synthase, EC 1.2.7.3
   CO2 + H+ + Succinyl-CoA + Reducedferredoxin <=> CoA + 2-Oxoglutarate + Oxidizedferredoxin  (cytosol)
   Genes: hhp:HPSH112_04070 or hhr:HPSH417_02835 or hhr:HPSH417_02850 or hhr:HPSH417_02840

13. L Glutamate Ferredoxin Oxidoreductase Transaminating
   10 2-Oxoglutarate + 10 L-Glutamine + 20 H+ + 7 Reducedferredoxin <=> 20 L-Glutamate + 7 Oxidizedferredoxin  (cytosol)

14. Glutamyl-tRNA synthetase, mitochondrial
   ATP + L-Glutamate <=> PPi + AMP + L-Glutamyl-tRNA-Glu  (cytosol)

15. L Glutamate Trna Glu Ligase Amp Forming
   33 ATP + 26 L-Glutamate + 12 tRNA-Glu <=> 22 PPi + 43 AMP + 39 H+ + 6 L-Glutamyl-tRNA-Glu  (cytosol)

16. rxn05787
   Protein <=> L-Glutamyl-tRNA-Glu  (cytosol)

17. Protein biosynthesis
   0.5 L-Alanine + 0.25 L-Arginine + 0.5 L-Asparagine + 0.5 L-Aspartate + 0.05 L-Cysteine + 0.25 L-Glutamine + 0.5 L-Glutamate + 0.5 Glycine + 0.05 L-Histidine + 0.5 L-Isoleucine + 0.5 L-Leucine + 0.5 L-Lysine + 0.25 L-Methionine + 0.5 L-Phenylalanine + 0.25 L-Proline + 0.5 L-Serine + 0.5 L-Threonine + 0.05 L-Tryptophan + 0.25 L-Tyrosine + 0.5 L-Valine + H2O + 20 ATP => Protein biosynthesis + 20 ADP + 20 Phosphate  (cytosol)

18. Biomass Reaction
   0.4 Protein biosynthesis + 0.15 RNA transcription + 0.05 DNA replication + 0.05 Lipid + 0.2 Cofactor Pool + 20 H2O + 20 ATP => Biomass + 20 ADP + 20 Phosphate  (cytosol)

19. Protein synthesis (B. subtilis)
   0.4928 L-Glutamate + 0.7723 Glycine + 0.5051 L-Alanine + 0.6114 L-Lysine + 0.2801 L-Aspartate + 0.3653 L-Arginine + 0.4928 L-Glutamine + 0.4091 L-Serine + 0.2145 L-Methionine + 0.1028 L-Tryptophan + 0.3329 L-Phenylalanine + 0.2097 L-Tyrosine + 0.1073 L-Cysteine + 0.6555 L-Leucine + 0.1546 L-Histidine + 0.3041 L-Proline + 0.2801 L-Asparagine + 0.5807 L-Valine + 0.3526 L-Threonine + 0.5107 L-Isoleucine <=> Protein  (cytosol)

20. Protein Synthesis C
   1.527 L-Glutamate + 0.044 Glycine + 1.153 L-Alanine + 5.7e-05 L-Lysine + 0.414 L-Aspartate + 0.096 L-Arginine + 0.612 L-Serine + 0.123 L-Methionine + 0.004 L-Tryptophan + 0.313 L-Phenylalanine + 0.244 L-Tyrosine + 1.509 L-Leucine + 0.091 L-Histidine + 0.762 L-Proline + 0.249 L-Valine + 0.175 L-Threonine + 0.464 L-Isoleucine + 0.031 L-Cystine <=> Protein  (cytosol)

21. (FeFe)-hydrogenase, EC 1.12.7.2, 1.12.99.-
   2 H+ + 2 Reducedferredoxin <=> 2 Oxidizedferredoxin + H2  (cytosol)
   Genes: vai:BU251_04515 or atm:ANT_22050

22. rxn41598_c, EC 1.18.6.2
   40 H2O + 40 ATP + N2 + 12 Reduced-ferredoxins <=> 40 ADP + 40 Phosphate + 2 NH3 + 26 H+ + 3 H2 + 12 Oxidized-ferredoxins  (cytosol)

23. Cytochrome C Oxidase, EC 1.7.2.1, 1.9.3.1
   4 Cytochrome c2+ + O2 + 4 H+ <=> 4 Cytochrome c3+ + 2 H2O  (cytosol)
   Genes: gst:HW35_16095 or pnp:IJ22_39460 or ape:APE_1623 or hhy:Halhy_4875

24. O3-Acetyl-L-serine acetate-lyase (adding hydrogen sulfide), EC 2.5.1.47, 2.5.1.49
   H2S2O3 + O-Acetyl-L-serine + trdrd <=> Acetate + Sulfite + trdox + H+ + L-Cysteine  (cytosol)
   Genes: hhr:HPSH417_00515

25. biotin synthase (ala-L producing)
   L-Cysteine + Dethiobiotin => L-Alanine + 2 H+ + BIOT  (cytosol)

26. N-Acetylmuramoyl-Ala amidohydrolase, EC 3.5.1.28
   N-Acetylmuramoyl-Ala + H2O <=> N-Acetyl-D-muramoate + L-Alanine  (cytosol)
   Genes: bcoh:BC6307_16085 or bmyc:DJ92_3771 or hhr:HPSH417_03740

27. aminopeptidase (met-ala)
   L-met-L-ala + H2O <=> L-Alanine + L-Methionine  (cytosol)

28. Cofactor Pool
   0.005 Folate + 0.005 BIOT + 0.005 PAN + 0.005 Pyridoxol + 0.005 Nicotinamide + 0.005 ABEE + 0.005 Riboflavin + 0.005 Thiamin + 0.005 Co2+ + 0.005 Mn2+ + 0.005 Mg + 0.005 Na+ + 0.005 Ca2+ + 0.005 Fe2+ + 0.005 K+ + 0.005 Cl- + 0.005 Acetyl-CoA + 0.0005 CoA + 0.0005 FAD + 0.005 NAD + 0.005 NADH + 0.005 NADP + 0.005 NADPH + 0.005 ATP + 0.005 ADP + 0.5 Phosphate + 0.005 PPi + 0.005 GTP + 0.005 GDP => Cofactor Pool  (cytosol)

29. rxn11118
   2 L-Cysteine => 2 H+ + L-Cystine  (cytosol)

30. biotin-synthase--ala-L-producing
   2 S-Adenosyl-L-methionine + L-Cysteine + Dethiobiotin => L-Alanine + 2 L-Methionine + BIOT + 2 Deoxyadenosine  (cytosol)

31. rxn47121_c
   UTP + Deoxyadenosine <=> UDP + H+ + dAMP  (cytosol)

32. 4-(phosphonooxy)threonine:NAD oxidoreductase, EC 1.1.1.262
   NAD + 4-(Phosphonooxy)-threonine => NADH + CO2 + 3-Amino-2-oxopropyl phosphate  (cytosol)
   Genes: rhj:HZY79_12550 or hpy:HP1583

33. Pled, EC 2.7.7.65
   2 GTP <=> cdiGMP + 2 PPi + 2 H+  (cytosol)
   Genes: fil:BN1229_v1_0342 or spdr:G6053_08990 or mev:Metev_1159 or dti:Desti_0042 or gme:Gmet_0069 or swo:Swol_0600

34. Phosphodiesterase (Misleading), EC 3.1.4.52
   H2O + cdiGMP <=> 5'-Phosphoguanylyl(3'->5')guanosine + H+  (cytosol)
   Genes: mad:HP15_p187g91

35. acyl-ACP:sn-glycerol-3-phosphate 1-O-acyltransferase, EC 2.3.1.15
   Acyl-[acyl-carrier protein] + Glycerol-3-phosphate <=> 1-Acyl-sn-glycerol 3-phosphate + ACP  (cytosol)
   Genes: hhq:HPSH169_00990 or hpyb:HPOKI102_07625

36. acyl-ACP:1-acyl-sn-glycerol-3-phosphate 2-O-acyltransferase, EC 2.3.1.51
   1-Acyl-sn-glycerol 3-phosphate + Acyl-[acyl-carrier protein] <=> 1,2-diacyl-sn-glycerol 3-phosphate + ACP  (cytosol)
   Genes: hhr:HPSH417_06625

37. glycoprotein-phosphatidylinositol phosphatidohydrolase, EC 3.1.4.50
   H2O <=> 1,2-diacyl-sn-glycerol 3-phosphate  (cytosol)

38. Phosphatidic acid synthase (Ecoli)
   0.14 Hexadecenoyl-ACP + 0.72 Palmitoyl-ACP + 0.1 Tetradecenoyl-ACP + Glycerol-3-phosphate + 0.04 Myristoyl-ACP + Octadecenoyl-ACP <=> 1,2-diacyl-sn-glycerol 3-phosphate + 2 ACP  (cytosol)

39. glycerol-3-phosphate acyltransferase (C14:0), EC 2.3.1.15
   Glycerol-3-phosphate + Myristoyl-ACP <=> 1-tetradecanoyl-sn-glycerol 3-phosphate + ACP  (cytosol)

40. 1-tetradecanoyl-sn-glycerol 3-phosphate O-acyltransferase (n-C14:0), EC 2.3.1.51
   1-tetradecanoyl-sn-glycerol 3-phosphate + H+ + Myristoyl-ACP <=> 1,2-ditetradecanoyl-sn-glycerol 3-phosphate + ACP  (cytosol)

41. rxn41635_c
   Stearoyl-[acyl-carrier protein] + 1-octadecanoyl-sn-glycerol 3-phosphate <=> (2R)-2,3-bis(octadecanoyloxy)propyl phosphate + ACP  (cytosol)

42. Butyryl [Acyl Carrier Protein] Malonyl [Acyl Carrier Protein] C Acyltransferase Decarboxylating
   18 H+ + 15 Butyryl-ACP + 4 Malonyl-acyl-carrierprotein- <=> 4 CO2 + 4 3-Oxohexanoyl-[acp] + 15 ACP  (cytosol)

43. rxn11310
   15 NADPH + 15 H+ + 8 Malonyl-acyl-carrierprotein- + Acyl-[acyl-carrier protein] <=> Octadecenoyl-ACP + 8 H2O + 15 NADP + 8 CO2 + 8 ACP  (cytosol)

44. fatty-acyl-ACP synthase (n-C16:1ACP), mitochondrial
   3 NADPH + O2 + 2 H+ + Myristoyl-ACP + Malonyl-acyl-carrierprotein- <=> 3 H2O + 3 NADP + CO2 + ACP + Hexadecenoyl-ACP  (cytosol)

45. fatty-acyl-ACP synthase (n-C14:1ACP), mitochondrial
   3 NADPH + O2 + 2 H+ + Dodecanoyl-ACP + Malonyl-acyl-carrierprotein- <=> 3 H2O + 3 NADP + CO2 + ACP + Tetradecenoyl-ACP  (cytosol)

46. diacylglycerol kinase (n-C14:0), EC 2.7.1.107
   1,2-Diacyl-sn-glycerol ditetradecanoyl + ATP <=> 1,2-ditetradecanoyl-sn-glycerol 3-phosphate + ADP  (cytosol)

47. CDP-diacylglycerol synthetase (n-C14:0), EC 2.7.7.41
   CTP + 1,2-ditetradecanoyl-sn-glycerol 3-phosphate <=> CDP-1,2-ditetradecanoylglycerol + PPi + H+  (cytosol)

48. Phosphatidylglycerol synthase (n-C14:0), EC 2.7.8.5
   Glycerol-3-phosphate + CDP-1,2-ditetradecanoylglycerol <=> CMP + Phosphatidylglycerophosphate ditetradecanoyl  (cytosol)

49. Lipid composition
   0.005 Phosphatidylglycerophosphate ditetradecanoyl + 0.005 Phosphatidylglycerophosphate dihexadecanoyl + 0.005 Diglucosyl-1,2 dipalmitoylglycerol + 0.005 Diglucosyl-1,2 dimyristoylglycerol + 0.005 Monoglucosyl-1,2 dipalmitoylglycerol + 0.005 Phosphatidylglycerol dioctadecanoyl + 0.005 Monoglucosyl-1,2 dimyristoylglycerol => Lipid  (cytosol)

50. Acylphosphatase, EC 3.6.1.7
   H2O + 1,3-Bisphospho-D-glycerate => Phosphate + H+ + 3-Phosphoglycerate  (cytosol)
   Genes: cma:Cmaq_1977

51. Glucose 6-Phosphate Dehydrogenase (G6P-A), EC 1.1.1.49
   NADP + 6-O-phosphonato-alpha-D-glucopyranose <=> NADPH + H+ + 6-phospho-D-glucono-1-5-lactone  (cytosol)
   Genes: hhr:HPSH417_05195

52. CTP: 2-C-Methyl-D-erythritol 4-phosphate cytidylyltransferase, EC 2.7.7.60
   PPi + 4--cytidine5-diphospho-2-C-methyl-D-erythritol => 2-C-methyl-D-erythritol4-phosphate + ADP + CTP  (cytosol)
   Genes: hhq:HPSH169_02330

53. CTP,CTP,ATP:tRNA cytidylyl,cytidylyl,adenylyltransferase, EC 2.7.7.72
   tRNA precursor + ATP + 2 CTP <=> tRNA with a 3' CCA end + 3 PPi  (cytosol)
   Genes: psor:RSJ16_14500

54. ATP:tRNA adenylyltransferase, EC 2.7.7.72
   tRNA with a 3' CC + ATP <=> PPi + H+ + tRNA with a 3' CCA end  (cytosol)
   Genes: psor:RSJ16_14500

55. CTP:tRNA cytidylyltransferase, EC 2.7.7.72
   CTP + tRNA precursor <=> tRNA with a 3' cytidine + PPi  (cytosol)
   Genes: psor:RSJ16_14500

56. CTP:tRNA cytidylyltransferase, EC 2.7.7.72
   CTP + tRNA with a 3' cytidine <=> tRNA with a 3' CC + PPi + H+  (cytosol)
   Genes: psor:RSJ16_14500

57. RNA transcription
   0.5 CTP + 0.5 UTP + 2 ATP + 0.5 GTP + H2O => RNA transcription + 2 ADP + 2 Phosphate + PPi  (cytosol)

58. dTDPglucose 4-epimerase, EC 5.1.3.2
   dTDPglucose <=> dTDP-galactose  (cytosol)
   Genes: hhr:HPSH417_05160

59. UDP-alpha-D-glucose:glycogenin alpha-D-glucosyltransferase, EC 2.4.1.186
   Glycogenin + UDP-glucose <=> alpha-D-Glucosylglycogenin + UDP  (cytosol)
   Genes: lxl:KDY119_03249

60. L-1-Pyrroline-3-hydroxy-5-carboxylate:NAD+ oxidoreductase, EC 1.5.1.12
   3-Hydroxy-L-1-pyrroline-5-carboxylate + 2 H2O + NAD => (2S,4R)-2-amino-4-hydroxypentanedioate + NADH + ADP  (cytosol)
   Genes: hhr:HPSH417_00245

61. L-1-Pyrroline-3-hydroxy-5-carboxylate:NADP+ oxidoreductase, EC 1.5.1.12
   2 H2O + NADP + 3-Hydroxy-L-1-pyrroline-5-carboxylate => NADPH + ADP + (2S,4R)-2-amino-4-hydroxypentanedioate  (cytosol)
   Genes: hhr:HPSH417_00245

62. Atp:L-Selenomethione S-Adenosyltransferase, EC 2.5.1.6
   H2O + ATP + Selenomethionine <=> Se-Adenosylselenomethionine + Phosphate + PPi + H+  (cytosol)
   Genes: hhq:HPSH169_00970

63. (5-L-Glutamyl)-Peptide:Se-Methylselenocysteine 5-Glutamyltransferase, EC 2.3.2.2
   Se-Methylselenocysteine + (5-L-Glutamyl)-peptide <=> 5-L-Glutamyl-Se-methylselenocysteine + Peptide  (cytosol)
   Genes: hhr:HPSH417_05300

64. gamma-glutamyltranspeptidase family protein, EC 2.3.2.2
   Leukotriene C4 + H2O <=> LTD4 + 2-Aminoglutaric acid  (cytosol)
   Genes: hhr:HPSH417_05300

65. Gamma Glutamyl Beta Aminopropiononitrile Amidohydrolase
   2-Aminoglutaric acid + H+ + L-3-Cyanoalanine => gamma-Glutamyl-3-aminopropiononitrile + H2O + CO2  (cytosol)
   Genes: hhr:HPSH417_05300

66. Dolichyl-Diphosphooligosaccharide:Protein-L-Asparagine Oligopolysaccharidotransferase, EC 2.4.1.119, 2.4.99.18
   Protein asparagine + Oligosaccharide-PP-Dol <=> Glycoprotein with the oligosaccharide chain attached by N-glycosyl linkage to protein L-asparagine + Dolichyl diphosphate  (cytosol)
   Genes: nev:NTE_03038

67. 1.3.1.10-RXN, EC 1.3.1.104, 1.3.1.39
   NADP + Acyl-[acyl-carrier protein] <=> trans-2,3-Dehydroacyl-[acyl-carrier protein] + NADPH + H+  (cytosol)
   Genes: hps:HPSH_01000

68. ATP:N-acetyl-D-glucosamine 1-phosphotransferase, EC 2.7.1.162
   ATP + N-Acetyl-beta-D-glucosamine <=> 2-acetamido-2-deoxy-1-O-phosphonato-alpha-D-glucopyranose + ADP + H+  (cytosol)
   Genes: rva:Rvan_3095

69. Aconitate Hydratase, Glyoxysome, EC 4.2.1.3
   Citrate <=> Isocitrate  (cytosol)
   Genes: hhr:HPSH417_03775

70. L-lysine:[tRNA(Ile2)]-cytidine34 ligase (AMP-forming), EC 6.3.4.19
   [tRNA(Ile2)]-cytidine34 + ATP + L-Lysine <=> [tRNA(Ile2)]-lysidine34 + H2O + PPi + AMP  (cytosol)
   Genes: rgn:RGna_10535 or hhr:HPSH417_03505

71. Methanol Hydrogen Peroxide Oxidoreductase, EC 1.11.1.21, 1.11.1.6, 1.11.1.7
   Methanol + H2O2 => Formaldehyde + 2 H2O  (cytosol)
   Genes: hhr:HPSH417_02315 or hhr:HPSH417_04270

72. Malate Oxidase, EC 1.1.3.3
   O2 + L-Malate => H2O2 + Oxaloacetate  (cytosol)
   Genes: hhr:HPSH417_00410

73. 3-Methyl-2-Oxobutanoate:Lipoamide Oxidoreductase(Decarboxylating And Acceptor-2-Methylpropanoylating), EC 1.2.4.4
   H+ + 3-Methyl-2-oxobutanoate + Lipoamide => S-(2-Methylpropionyl)-dihydrolipoamide + CO2  (cytosol)
   Genes: vbs:EGM51_15505

74. 2-oxoisovalerate dehydrogenase, putative / 3-methyl-2-oxobutanoate dehydrogenase, putative / branched-chain alpha-keto acid dehydrogenase E1 alpha subunit, putative, EC 1.2.4.4
   2-Oxo-3-methylvalerate + H+ + Lipoamide <=> S-(2-Methylbutanoyl)-dihydrolipoamide + CO2  (cytosol)
   Genes: vbs:EGM51_15505

75. 4-Methyl-2-Oxopentanoate:[Dihydrolipoyllysine-Residue (2-Methylpropanoyl)Transferase] Lipoyllysine 2-Oxidoreductase (Decarboxylating, Acceptor-2-Methylpropanoylating), EC 1.2.4.4
   4MOP + Lipoamide <=> S-(3-Methylbutanoyl)-dihydrolipoamide-E + CO2  (cytosol)
   Genes: vbs:EGM51_15505

76. R08589_c
   14 1,4-Dihydroxy-6-naphthoate + 25 H+ => 12 Cyclic de-hypoxanthine futalosine  (cytosol)
   Genes: hhr:HPSH417_00750

77. NADH:(quinone-acceptor) oxidoreductase, EC 1.6.5.2
   Vitamin K + NADH + H+ <=> Reduced Vitamin K + NAD  (cytosol)
   Genes: meth:MBMB1_1731

78. Purine-Nucleoside:Phosphate Ribosyltransferase, EC 2.4.2.1
   Purine + Ribose 1-phosphate => Nebularine + Phosphate  (cytosol)
   Genes: grl:LPB144_01320 or hhr:HPSH417_05770

79. 4-Carboxy-4-hydroxy-2-oxoadipate hydro-lyase, EC 4.2.1.80
   4-Carboxy-4-hydroxy-2-oxoadipate <=> 4-Carboxy-2-oxo-3-hexenedioate + H2O  (cytosol)
   Genes: ebw:BWG_0239

80. [enzyme]-S-sulfanylcysteine:tRNA-uridine sulfurtransferase(ATP-hydrolysing), EC 2.8.1.4
   tRNA uridine + C15812 + ATP <=> C15811 + tRNA containing s2U + PPi + AMP  (cytosol)
   Genes: hhq:HPSH169_06625 or hhq:HPSH169_00055

81. tRNA uridine 5-carboxymethylaminomethyl modification
   5-Formyltetrahydrofolate + AH2 + tRNA containing s2U + Glycine <=> A + tRNA containing cnm5s2U + H2O + Tetrahydrofolate  (cytosol)
   Genes: srp:SSUST1_1358 or sck:SCITRI_001916 or hhr:HPSH417_01070 or gaa:HX109_14375 or elt:FGE20_10190 or hhr:HPSH417_07055 or kga:ST1E_0213

82. 5,6,7,8-Tetrahydrofolate:NADP+ oxidoreductase, EC 1.5.1.3
   NADP + Tetrahydrofolate => NADPH + 3 H+ + Folate  (cytosol)

83. Nicotinate Nucleotide Pyrophosphate Phosphoribosyltransferase Carboxylating
   H+ + 5 PRPP + 3 Quinolinate => 13 CO + 6 PPi + 3 Nicotinate ribonucleotide  (cytosol)
   Genes: hhr:HPSH417_06660

84. DNA replication
   dATP + 0.5 dCTP + TTP + 0.5 dGTP + 4 ATP + H2O => DNA replication + 4 ADP + 4 Phosphate + PPi  (cytosol)

85. protoporphyrinogen oxidase (anaerobic), EC 1.3.3.4
   3 Fumarate + ProtoporphyrinogenIX <=> 3 Succinate + Protoporphyrin  (cytosol)

86. protoporphyrinogen oxidase anaerobic
   ProtoporphyrinogenIX <=> 6 H+ + Protoporphyrin  (cytosol)

87. Ferrochelatase, mitochondrial
   Protoporphyrin <=> Heme  (cytosol)

88. rxn42256_c, EC 2.3.1.6
   CoA => Acetyl-CoA + Choline  (cytosol)

89. Acetyl-Coa Carboxylase (Biotin-Dependent), EC 6.4.1.2
   Carboxybiotin-carboxyl-carrier protein + Acetyl-CoA <=> Malonyl-CoA + Holo-[carboxylase]  (cytosol)
   Genes: hhq:HPSH169_04835 or hps:HPSH_04090

90. biotin carboxylase, EC 6.3.4.14
   ATP + H2CO3 + Holo-[carboxylase] <=> ADP + Phosphate + H+ + Carboxybiotin-carboxyl-carrier protein  (cytosol)
   Genes: hhr:HPSH417_05115

91. choline oxidase, EC 1.1.3.17
   H2O + 2 O2 + Choline => 2 H2O2 + H+ + BET  (cytosol)

92. Glycine/Sarcosine/Dimethylglycine N-Methyltransferase, EC 2.1.1.162
   3 S-Adenosyl-L-methionine + Glycine <=> BET + 3 S-Adenosyl-homocysteine + 3 H+  (cytosol)

93. S-adenosyl-L-methionine:rRNA (guanine-N2-)-methyltransferase, EC 2.1.1.171, 2.1.1.172, 2.1.1.173
   rRNA + S-Adenosyl-L-methionine <=> rRNA containing N2-methylguanine + S-Adenosyl-homocysteine  (cytosol)
   Genes: sto:STK_04030 or zpl:ZBT109_2226 or tpro:Ga0080559_TMP1388 or hhq:HPSH169_04150

94. S-Adenosyl-L-methionine:tRNA (guanine-N1-)-methyltransferase
   S-Adenosyl-L-methionine + tRNA guanine <=> tRNA containing N1-methylguanine + S-Adenosyl-homocysteine + H+  (cytosol)
   Genes: hhr:HPSH417_05440

95. precorrin-6Y C5,15-methyltransferase (decarboxylating), EC 2.1.1.132
   Cobalt-precorrin 6B + 2 S-Adenosyl-L-methionine <=> Cobalt-precorrin 8 + CO2 + 2 S-Adenosyl-homocysteine + H+  (cytosol)
   Genes: pbq:C3V37_02295

96. rxn44141_c
   S-Adenosyl-homocysteine + H+ => S-Adenosyl-L-methionine + GSH  (cytosol)

97. Minor Teichoic Acid Synthesis (N=30)
   30 UDP-N-acetyl-D-galactosamine + 30 H2O + 30 UDP-glucose <=> tcam + 30 UDP + 60 H+ + 30 UMP  (cytosol)

98. TECA4S
   H2O + 30 UDP-glucose + 30 UDP-N-acetyl-D-galactosamine <=> 30 UDP + 30 H+ + 30 UMP + tcam  (cytosol)

99. Phosphatidylglycerol synthase (n-C18:0), EC 2.7.8.5
   CDP-1,2-dioctadecanoylglycerol + Glycerol-3-phosphate <=> Phosphatidylglycerophosphate dioctadecanoyl + CMP  (cytosol)

100. phosphatidylglycerol phosphate phosphatase (n-C18:0), EC 3.1.3.27
   H2O + Phosphatidylglycerophosphate dioctadecanoyl <=> Phosphatidylglycerol dioctadecanoyl + Phosphate + H+  (cytosol)

101. aminopeptidase (gly-asn)
   gly-L-asn + H2O <=> Glycine + L-Asparagine  (cytosol)

102. ASPAROXO-RXN, EC 2.6.1.-
   Glyoxalate + L-Asparagine <=> Glycine + 2-Oxosuccinamate  (cytosol)

103. Sodium Pump, EC 3.6.3.9, 7.2.2.l
   H2O [extracellular] + ATP [cytosol] + 2 K+ [extracellular] + 3 Na+ [extracellular] <=> 2 K+ [cytosol] + 3 Na+ [cytosol] + ADP [cytosol] + Phosphate [cytosol] + H+ [cytosol]

104. myristoyl-UDP-glucosyltransferase (monoglucosyl)
   UDP-glucose + 1,2-Diacyl-sn-glycerol ditetradecanoyl <=> Monoglucosyl-1,2 dimyristoylglycerol + UDP  (cytosol)

105. myristoyl-UDP-glucosyltransferase (diglucosyl)
   UDP-glucose + Monoglucosyl-1,2 dimyristoylglycerol <=> UDP + Diglucosyl-1,2 dimyristoylglycerol  (cytosol)

106. Lysdh, EC 1.4.1.18
   NAD + L-Lysine => delta1-Piperideine-6-L-carboxylate + NADH + NH3 + 2 H+  (cytosol)

107. dihydrodipicolinate reductase
   NADP + delta1-Piperideine-6-L-carboxylate => NADPH + H+ + Dihydrodipicolinate  (cytosol)

108. DIHYDRODIPICSYN-RXN
   Dihydrodipicolinate => Pyruvate + L-Aspartate4-semialdehyde  (cytosol)

109. acyl-CoA:malonyl-CoA C-acyltransferase (decarboxylating, oxoacyl-, EC 2.3.1.161
   Dihydromonacolin L => 11 NADPH + S-Adenosyl-L-methionine + Acetyl-CoA + 10 H+ + 8 Malonyl-CoA  (cytosol)

110. Phosphatidylglycerol synthase (n-C16:0), EC 2.7.8.5
   CDP-1,2-dihexadecanoylglycerol + Glycerol-3-phosphate <=> CMP + Phosphatidylglycerophosphate dihexadecanoyl  (cytosol)

111. R Mevalonate Nadp Oxidoreductase Coa Acylating
   2 NADP + 9 CoA + 2 Mevalonic acid => 2 NADPH + 27 H+ + 9 HMG-CoA  (cytosol)

112. CDP diacylglycerol inositon 3-phosphatidyltransferase
   L-Inositol + CDP-1,2-dihexadecanoylglycerol <=> CMP + H+ + 1-Phosphatidyl-myo-inositol  (cytosol)

113. phospholipase C
   1-Phosphatidyl-myo-inositol + H2O <=> Inositol 1-phosphate + 1,2-Diacyl-sn-glycerol dihexadecanoyl + H+  (cytosol)

114. palmitoyl-UDP-glucosyltransferase (monoglucosyl)
   UDP-glucose + 1,2-Diacyl-sn-glycerol dihexadecanoyl <=> UDP + Monoglucosyl-1,2 dipalmitoylglycerol  (cytosol)

115. palmitoyl-UDP-glucosyltransferase (diglucosyl)
   UDP-glucose + Monoglucosyl-1,2 dipalmitoylglycerol <=> UDP + Diglucosyl-1,2 dipalmitoylglycerol  (cytosol)

116. rxn06477
   Cycloartenol <=> Zymosterol  (cytosol)

117. rxn03190, EC 1.1.1.170, 1.1.1.270, 1.14.13.72
   Zymosterol + 2 CO2 => 6 NADPH + 6 O2 + 6 H+  (cytosol)